Lactobacillus ginsenosidimutans strain EMML 3041 (Tjmoutinho/Lactobacillus): Valine, leucine and isoleucine biosynthesis
Organism: Companilactobacillus ginsenosidimutans
6 reactions and 5 genes.
The model file names no subsystems; reactions are grouped by the subsystem or pathway that their identifiers have in BiGG, VMH, KEGG or MetaCyc, so a group may be only a fragment of its pathway.

- H2O + Acetyl-CoA + 3-Methyl-2-oxobutanoate -> CoA + H+ + 2-Isopropylmalate in the cytosol. acetyl-CoA:3-methyl-2-oxobutanoate C-acetyltransferase (thioester-hydrolysing, carboxymethyl-forming) (EC 2.3.3.13, 4.1.3.12), encoded by 1007676_._4_._peg_._1212.
- 2-Isopropylmalate <-> H2O + 2-Isopropylmaleate in the cytosol. 2-Isopropylmalate hydro-lyase (EC 4.2.1.33), encoded by 1007676_._4_._peg_._1208 or (1007676_._4_._peg_._1209 or 1007676_._4_._peg_._1210) or ((1007676_._4_._peg_._1209 or 1007676_._4_._peg_._1210) and 1007676_._4_._peg_._1208).
- 3-Isopropylmalate <-> H2O + 2-Isopropylmaleate in the cytosol. 3-Isopropylmalate hydro-lyase (EC 4.2.1.33), encoded by 1007676_._4_._peg_._1208 or (1007676_._4_._peg_._1209 or 1007676_._4_._peg_._1210) or ((1007676_._4_._peg_._1209 or 1007676_._4_._peg_._1210) and 1007676_._4_._peg_._1208).
- NAD + 3-Isopropylmalate <-> NADH + H+ + 2-isopropyl-3-oxosuccinate in the cytosol. 3-Isopropylmalate:NAD+ oxidoreductase (EC 1.1.1.85), encoded by 1007676_._4_._peg_._1211 or 1007676_._4_._peg_._1211.
- H+ + 2-isopropyl-3-oxosuccinate -> CO2 + 4MOP in the cytosol. 2-Oxo-4-methyl-3-carboxypentanoate decarboxylation, encoded by 1007676_._4_._peg_._1211.
- NADH + CO2 + 2-Oxobutyrate <-> NAD + D-erythro-3-Methylmalate in the cytosol. (2R,3S)-3-methylmalate:NAD+ oxidoreductase (EC 1.1.1.85), encoded by 1007676_._4_._peg_._1211.

Genes: 1007676_._4_._peg_._1212, 1007676_._4_._peg_._1208, 1007676_._4_._peg_._1209, 1007676_._4_._peg_._1210, 1007676_._4_._peg_._1211